AGORA2 Enterococcus faecium TX1330: Glyoxylate and dicarboxylate metabolism
Organism: Enterococcus faecium TX1330
3 reactions and 3 genes.

1. lacaldehyde reductase (S-propane-1,2-diol forming) (LCARS), EC 1.1.1.77
   H+ + (S)-lactaldehyde + NADH ⇌ (S)-propane-1,2-diol + NAD+  (cytosol)
   Genes: 525279.3.peg.1242

2. tartronate semialdehyde reductase irreversible (TRSAR)
   2-Hydroxy-3-oxopropanoate + H+ + NADH → D-glycerate + NAD+  (cytosol)
   Genes: 525279.3.peg.2455 or 525279.3.peg.424

3. tartronate semialdehyde reductase, NADP (TRSARry), EC 1.1.1.60
   2-Hydroxy-3-oxopropanoate + H+ + NADPH ⇌ D-glycerate + NADP+  (cytosol)
   Genes: 525279.3.peg.2455 or 525279.3.peg.424

Genes: 525279.3.peg.1242, 525279.3.peg.2455, 525279.3.peg.424